Carbon fixation pathways in prokaryotes in Clostridium stercorarium subsp. stercorarium (strain ATCC 35414 / DSM 8532 / NCIMB 11754)
Subsystem of Path2Models BMID000000142700, a genome-scale metabolic model of Clostridium stercorarium subsp. stercorarium (strain ATCC 35414 / DSM 8532 / NCIMB 11754). It holds 18 reactions and 30 genes.
The model assigns no subsystems; reactions are grouped by the KEGG pathway of their KEGG reaction, so a group may be only a fragment of its pathway. Arrows are two-way because the pipeline did not curate directions.

1. (S)-malate hydro-lyase (fumarate-forming) (MNXR2338_i), EC 4.2.1.2
   H2O + fumarate(2-) <-> (S)-malate  (intracellular)
   Genes: Clst_1116 or Clst_1198

2. isocitrate hydro-lyase (cis-aconitate-forming) (MNXR30609_i), EC 4.2.1.3
   H2O + cis-aconitate(3-) <-> isocitrate(3-)  (intracellular)
   Genes: Clst_0730

3. Isocitrate:NADP+ oxidoreductase (decarboxylating) (MNXR31729_i), EC 1.1.1.42
   CO(2) + 2-oxoglutarate + NADPH <-> NADP(+) + isocitrate(3-)  (intracellular)
   Genes: Clst_0731

4. 5,10-methylenetetrahydrofolate:NADP+ oxidoreductase (MNXR3642_i), EC 1.5.1.5
   (6R)-5,10-methylenetetrahydrofolate + NADP(+) <-> (6R)-5,10-methenyltetrahydrofolate + NADPH  (intracellular)
   Genes: Clst_1414

5. 5,10-Methenyltetrahydrofolate 5-hydrolase (decyclizing) (MNXR3641_i), EC 3.5.4.9, 6.3.4.3
   H2O + (6R)-5,10-methenyltetrahydrofolate <-> H(+) + 10-formyltetrahydrofolate(2-)  (intracellular)
   Genes: Clst_1414

6. Formate:tetrahydrofolate ligase (ADP-forming) (MNXR2319_i), EC 3.5.4.9, 6.3.4.3
   ATP + formate + (6S)-5,6,7,8-tetrahydrofolate <-> 10-formyltetrahydrofolate(2-) + ADP + phosphate  (intracellular)
   Genes: Clst_0105 or Clst_2027 or Clst_2028

7. citrate hydro-lyase (cis-aconitate-forming) (MNXR443_i), EC 4.2.1.3, 4.2.1.4
   H2O + cis-aconitate(3-) <-> citrate  (intracellular)
   Genes: Clst_0730

8. acetyl-CoA:oxaloacetate C-acetyltransferase [(pro-S)-carboxymethyl-forming, ADP-phosphorylating] (MNXR389_i), EC 2.3.3.8, 4.1.3.6
   CoA + citrate + ATP <-> acetyl-CoA(4-) + oxaloacetate + ADP + phosphate  (intracellular)
   Genes: Clst_1094 or Clst_2252

9. acetyl-CoA:phosphate acetyltransferase (MNXR4502_i), EC 2.3.1.8
   CoA + acetyl phosphate(2-) <-> acetyl-CoA(4-) + phosphate  (intracellular)
   Genes: Clst_1242

10. pyruvate:ferredoxin 2-oxidoreductase (CoA-acetylating) (MNXR56605_i), EC 1.2.7.-, 1.2.7.1
   H(+) + CO(2) + reduced ferredoxin + acetyl-CoA(4-) <-> CoA + oxidized ferredoxin + pyruvate  (intracellular)
   Genes: Clst_0646 or Clst_1401 or Clst_0828 or Clst_0829 or Clst_1520 or Clst_1521

11. 2-oxoglutarate:ferredoxin oxidoreductase (decarboxylating) (MNXR3972_i), EC 1.2.7.3
   2 H(+) + CO(2) + 2 reduced ferredoxin + succinyl-CoA(5-) <-> CoA + 2 oxidized ferredoxin + 2-oxoglutarate  (intracellular)
   Genes: Clst_1200 or Clst_1201 or Clst_1202 or Clst_1203 or Clst_0829

12. carbon-monoxide,water:ferredoxin oxidoreductase (MNXR8397_i), EC 1.2.7.4
   CO(2) + reduced ferredoxin <-> oxidized ferredoxin + H2O + carbon monoxide(1+)  (intracellular)
   Genes: Clst_1883

13. ATP:pyruvate,phosphate phosphotransferase (MNXR4389_i), EC 2.7.9.1
   pyruvate + ATP + phosphate <-> H(+) + diphosphate(3-) + AMP + phosphoenolpyruvate  (intracellular)
   Genes: Clst_1933

14. phosphate:oxaloacetate carboxy-lyase (adding phosphate;phosphoenolpyruvate-forming) (MNXR4381_i), EC 4.1.1.31
   H(+) + oxaloacetate + phosphate <-> CO(2) + H2O + phosphoenolpyruvate  (intracellular)
   Genes: Clst_0968

15. ATP:pyruvate,water phosphotransferase (MNXR4414_i), EC 2.7.9.2
   H2O + pyruvate + ATP <-> 2 H(+) + AMP + phosphoenolpyruvate + phosphate  (intracellular)
   Genes: Clst_2229

16. Pyruvate:carbon-dioxide ligase (ADP-forming) (MNXR4112_i), EC 6.4.1.1
   pyruvate + ATP + bicarbonate <-> H(+) + oxaloacetate + ADP + phosphate  (intracellular)
   Genes: Clst_0601 or Clst_1052 or Clst_1166

17. ATP:acetate phosphotransferase (MNXR390_i), EC 2.7.2.1, 2.7.2.15
   acetyl phosphate(2-) + ADP <-> acetate + ATP  (intracellular)
   Genes: Clst_1243

18. 5-methyltetrahydrofolate:NAD+ oxidoreductase (MNXR3644_i), EC 1.5.1.20
   H(+) + NADH(2-) + (6R)-5,10-methylenetetrahydrofolate <-> 5-methyltetrahydrofolate(2-) + NAD(+)  (intracellular)
   Genes: Clst_2370